One subsystem of Path2Models BMID000000141939, a genome-scale metabolic model of Actinosynnema mirum (strain ATCC 29888 / DSM 43827 / NBRC 14064 / IMRU 3971): 1 reaction and 2 genes.
The model assigns no subsystems; reactions are grouped by the KEGG pathway of their KEGG reaction, so a group may be only a fragment of its pathway. Arrows are two-way because the pipeline did not curate directions.

1. acetyl-CoA:demethylphosphinothricin N-acetyltransferase, EC 2.3.1.-
   H(+) + CoA + N-acetyl demethylphosphinothricin ⇌ acetyl-CoA(4-) + demethyl-phosphinothricin  (intracellular)
   Genes: Amir_3361 or Amir_4064

Subsystem: Phosphonate and phosphinate metabolism